One subsystem of Path2Models BMID000000141239, a genome-scale metabolic model of Clostridium beijerinckii (strain ATCC 51743 / NCIMB 8052): 43 reactions and 17 genes.
The model assigns no subsystems; reactions are grouped by the KEGG pathway of their KEGG reaction, so a group may be only a fragment of its pathway. Arrows are two-way because the pipeline did not curate directions.

1. Hexadecanoyl-[acyl-carrier protein]:malonyl-CoA C-acyltransferase(decarboxylating, oxoacyl- and enoyl-reducing), EC 1.3.1.9, 2.3.1.86
   H(+) + NADH(2-) + trans-Hexadec-2-enoyl-[acp] ⇌ NAD(+) + palmitoyl-[acyl-carrier protein]  (intracellular)
   Genes: Cbei_1069

2. R07762, EC 2.3.1.179, 2.3.1.199, 2.3.1.41
   CO(2) + 3-Oxostearoyl-[acp] + holo-[acyl-carrier protein] ⇌ carboxyacetyl-[acyl-carrier protein] + palmitoyl-[acyl-carrier protein]  (intracellular)
   Genes: Cbei_1072 or Cbei_3989

3. Hexadecanoyl-[acyl-carrier protein:malonyl-CoA C-acyltransferase(decarboxylating, oxoacyl- and enoyl-reducing and thioester-hydrolysing), EC 1.3.1.10, 2.3.1.85
   H(+) + trans-Hexadec-2-enoyl-[acp] + NADPH ⇌ NADP(+) + palmitoyl-[acyl-carrier protein]  (intracellular)
   Genes: Cbei_1069

4. R07763, EC 1.1.1.100
   H(+) + 3-Oxostearoyl-[acp] + NADPH ⇌ 3-Hydroxyoctadecanoyl-[acp] + NADP(+)  (intracellular)
   Genes: Cbei_1071 or Cbei_2398 or Cbei_3904

5. R07764, EC 4.2.1.134
   H2O + (2E)-Octadecenoyl-[acp] ⇌ 3-Hydroxyoctadecanoyl-[acp]  (intracellular)
   Genes: Cbei_1074

6. (3R)-3-Hydroxypalmitoyl-[acyl-carrier-protein]:NADP+ oxidoreductase, EC 1.1.1.100, 2.3.1.85, 2.3.1.86
   H(+) + 3-oxopalmitoyl-[acyl-carrier protein] + NADPH ⇌ (3R)-3-Hydroxypalmitoyl-[acyl-carrier protein] + NADP(+)  (intracellular)
   Genes: Cbei_1071 or Cbei_2398 or Cbei_3904

7. (3R)-3-Hydroxypalmitoyl-[acyl-carrier-protein] hydro-lyase, EC 2.3.1.85, 2.3.1.86, 4.2.1.59, 4.2.1.61
   H2O + trans-Hexadec-2-enoyl-[acp] ⇌ (3R)-3-Hydroxypalmitoyl-[acyl-carrier protein]  (intracellular)
   Genes: Cbei_1074

8. (3R)-3-Hydroxytetradecanoyl-[acyl-carrier-protein]:NADP+ oxidoreductase, EC 1.1.1.100, 2.3.1.85, 2.3.1.86
   H(+) + 3-Oxotetradecanoyl-[acp] + NADPH ⇌ (3R)-3-Hydroxytetradecanoyl-[acyl-carrier protein] + NADP(+)  (intracellular)
   Genes: Cbei_1071 or Cbei_2398 or Cbei_3904

9. (3R)-3-Hydroxypalmitoyl-[acyl-carrier-protein] hydro-lyase, EC 2.3.1.85, 2.3.1.86, 4.2.1.59, 4.2.1.61
   H2O + trans-Tetradec-2-enoyl-[acp] ⇌ (3R)-3-Hydroxytetradecanoyl-[acyl-carrier protein]  (intracellular)
   Genes: Cbei_1074

10. (3R)-3-Hydroxydodecanoyl-[acyl-carrier-protein]:NADP+ oxidoreductase, EC 1.1.1.100, 2.3.1.85, 2.3.1.86
   H(+) + 3-Oxododecanoyl-[acp] + NADPH ⇌ (R)-3-Hydroxydodecanoyl-[acp] + NADP(+)  (intracellular)
   Genes: Cbei_1071 or Cbei_2398 or Cbei_3904

11. (3R)-3-Hydroxybutanoyl-[acyl-carrier-protein] hydro-lyase, EC 2.3.1.85, 2.3.1.86, 4.2.1.58, 4.2.1.59, 4.2.1.60, 4.2.1.61
   H2O + trans-Dodec-2-enoyl-[acp] ⇌ (R)-3-Hydroxydodecanoyl-[acp]  (intracellular)
   Genes: Cbei_1074

12. (3R)-3-Hydroxydecanoyl-[acyl-carrier-protein]:NADP+ oxidoreductase, EC 1.1.1.100, 2.3.1.85, 2.3.1.86
   H(+) + 3-Oxodecanoyl-[acp] + NADPH ⇌ (3R)-3-Hydroxydecanoyl-[acyl-carrier protein] + NADP(+)  (intracellular)
   Genes: Cbei_1071 or Cbei_2398 or Cbei_3904

13. (3R)-3-Hydroxybutanoyl-[acyl-carrier-protein] hydro-lyase, EC 2.3.1.85, 2.3.1.86, 4.2.1.58, 4.2.1.59, 4.2.1.60, 4.2.1.61
   H2O + trans-Dec-2-enoyl-[acp] ⇌ (3R)-3-Hydroxydecanoyl-[acyl-carrier protein]  (intracellular)
   Genes: Cbei_1074

14. (3R)-3-Hydroxyoctanoyl-[acyl-carrier-protein]:NADP+ oxidoreductase, EC 1.1.1.100, 2.3.1.85, 2.3.1.86
   H(+) + 3-Oxooctanoyl-[acp] + NADPH ⇌ (3R)-3-Hydroxyoctanoyl-[acyl-carrier protein] + NADP(+)  (intracellular)
   Genes: Cbei_1071 or Cbei_2398 or Cbei_3904

15. (3R)-3-Hydroxybutanoyl-[acyl-carrier-protein] hydro-lyase, EC 2.3.1.85, 2.3.1.86, 4.2.1.58, 4.2.1.59, 4.2.1.61
   H2O + trans-Oct-2-enoyl-[acp] ⇌ (3R)-3-Hydroxyoctanoyl-[acyl-carrier protein]  (intracellular)
   Genes: Cbei_1074

16. (3R)-3-Hydroxyhexanoyl-[acyl-carrier-protein]:NADP+ oxidoreductase, EC 1.1.1.100, 2.3.1.85, 2.3.1.86
   H(+) + 3-Oxohexanoyl-[acp] + NADPH ⇌ (R)-3-Hydroxyhexanoyl-[acp] + NADP(+)  (intracellular)
   Genes: Cbei_1071 or Cbei_2398 or Cbei_3904

17. (3R)-3-Hydroxybutanoyl-[acyl-carrier-protein] hydro-lyase, EC 2.3.1.85, 2.3.1.86, 4.2.1.58, 4.2.1.59
   H2O + trans-Hex-2-enoyl-[acp] ⇌ (R)-3-Hydroxyhexanoyl-[acp]  (intracellular)
   Genes: Cbei_1074

18. (3R)-3-Hydroxybutanoyl-[acyl-carrier protein]:NADP+ oxidoreductase, EC 1.1.1.100, 2.3.1.85, 2.3.1.86
   H(+) + acetoacetyl-[acyl-carrier protein] + NADPH ⇌ NADP(+) + (3R)-3-Hydroxybutanoyl-[acyl-carrier protein]  (intracellular)
   Genes: Cbei_1071 or Cbei_2398 or Cbei_3904

19. (3R)-3-Hydroxybutanoyl-[acyl-carrier-protein] hydro-lyase, EC 4.2.1.58, 4.2.1.59
   H2O + But-2-enoyl-[acyl-carrier protein] ⇌ (3R)-3-Hydroxybutanoyl-[acyl-carrier protein]  (intracellular)
   Genes: Cbei_1074

20. Tetradecanoyl-[acyl-carrier protein]:malonyl-CoA C-acyltransferase(decarboxylating, oxoacyl- and enoyl-reducing and thioester-hydrolysing), EC 1.3.1.10, 2.3.1.85
   H(+) + trans-Tetradec-2-enoyl-[acp] + NADPH ⇌ NADP(+) + myristoyl-[acyl-carrier protein]  (intracellular)
   Genes: Cbei_1069

21. Tetradecanoyl-[acyl-carrier protein]:malonyl-CoA C-acyltransferase(decarboxylating, oxoacyl- and enoyl-reducing), EC 1.3.1.9, 2.3.1.86
   H(+) + NADH(2-) + trans-Tetradec-2-enoyl-[acp] ⇌ myristoyl-[acyl-carrier protein] + NAD(+)  (intracellular)
   Genes: Cbei_1069

22. Tetradecanoyl-[acyl-carrier protein]:malonyl-[acyl-carrier-protein] C-acyltransferase (decarboxylating), EC 2.3.1.179, 2.3.1.180, 2.3.1.41, 2.3.1.85, 2.3.1.86
   CO(2) + 3-oxopalmitoyl-[acyl-carrier protein] + holo-[acyl-carrier protein] ⇌ carboxyacetyl-[acyl-carrier protein] + myristoyl-[acyl-carrier protein]  (intracellular)
   Genes: Cbei_1072 or Cbei_3989

23. Acyl-[acyl-carrier-protein]:malonyl-[acyl-carrier-protein] C-acyltransferase (decarboxylating), EC 2.3.1.179, 2.3.1.180, 2.3.1.41, 2.3.1.85, 2.3.1.86
   acetyl-[acyl-carrier protein] + carboxyacetyl-[acyl-carrier protein] ⇌ acetoacetyl-[acyl-carrier protein] + CO(2) + holo-[acyl-carrier protein]  (intracellular)
   Genes: Cbei_1068 or Cbei_4032 or Cbei_1072 or Cbei_3989

24. acetyl-CoA:[acyl-carrier-protein] S-acetyltransferase, EC 2.3.1.179, 2.3.1.180, 2.3.1.38, 2.3.1.41, 2.3.1.85, 2.3.1.86
   CoA + acetyl-[acyl-carrier protein] ⇌ acetyl-CoA(4-) + holo-[acyl-carrier protein]  (intracellular)
   Genes: Cbei_1068 or Cbei_4032

25. dodecanoyl-[acyl-carrier-protein]:malonyl-[acyl-carrier-protein] C-acyltransferase (decarboxylating), EC 2.3.1.179, 2.3.1.180, 2.3.1.41, 2.3.1.85, 2.3.1.86
   CO(2) + 3-Oxotetradecanoyl-[acp] + holo-[acyl-carrier protein] ⇌ carboxyacetyl-[acyl-carrier protein] + a dodecanoyl-[acp]  (intracellular)
   Genes: Cbei_1072 or Cbei_3989

26. Dodecanoyl-[acyl-carrier protein]:malonyl-CoA C-acyltransferase(decarboxylating, oxoacyl- and enoyl-reducing), EC 1.3.1.9, 2.3.1.86
   H(+) + NADH(2-) + trans-Dodec-2-enoyl-[acp] ⇌ a dodecanoyl-[acp] + NAD(+)  (intracellular)
   Genes: Cbei_1069

27. Dodecanoyl-[acyl-carrier protein]: malonyl-CoA C-acyltransferase(decarboxylating, oxoacyl- and enoyl-reducing and thioester-hydrolysing), EC 1.3.1.10, 2.3.1.85
   H(+) + trans-Dodec-2-enoyl-[acp] + NADPH ⇌ NADP(+) + a dodecanoyl-[acp]  (intracellular)
   Genes: Cbei_1069

28. Dodecanoyl-[acyl-carrier-protein] hydrolase, EC 3.1.2.14, 3.1.2.21
   H2O + a dodecanoyl-[acp] ⇌ H(+) + laurate + holo-[acyl-carrier protein]  (intracellular)

29. Decanoyl-[acyl-carrier protein]:malonyl-[acyl-carrier-protein] C-acyltransferase (decarboxylating), EC 2.3.1.179, 2.3.1.180, 2.3.1.41, 2.3.1.85, 2.3.1.86
   CO(2) + 3-Oxododecanoyl-[acp] + holo-[acyl-carrier protein] ⇌ decanoyl-[acyl-carrier protein] + carboxyacetyl-[acyl-carrier protein]  (intracellular)
   Genes: Cbei_1072 or Cbei_3989

30. Decanoyl-[acyl-carrier protein]:malonyl-CoA C-acyltransferase(decarboxylating, oxoacyl- and enoyl-reducing), EC 1.3.1.9, 2.3.1.86
   H(+) + NADH(2-) + trans-Dec-2-enoyl-[acp] ⇌ decanoyl-[acyl-carrier protein] + NAD(+)  (intracellular)
   Genes: Cbei_1069

31. Decanoyl-[acyl-carrier protein]:malonyl-CoA C-acyltransferase(decarboxylating, oxoacyl- and enoyl-reducing and thioester-hydrolysing), EC 1.3.1.10, 2.3.1.85
   H(+) + trans-Dec-2-enoyl-[acp] + NADPH ⇌ decanoyl-[acyl-carrier protein] + NADP(+)  (intracellular)
   Genes: Cbei_1069

32. Octanoyl-[acyl-carrier protein]:malonyl-CoA C-acyltransferase(decarboxylating, oxoacyl- and enoyl-reducing and thioester-hydrolysing), EC 1.3.1.10, 2.3.1.85
   H(+) + trans-Oct-2-enoyl-[acp] + NADPH ⇌ NADP(+) + octanoyl-[acyl-carrier protein]  (intracellular)
   Genes: Cbei_1069

33. Hexanoyl-[acyl-carrier protein]:oxoacyl- and enoyl-reducing and thioester-hydrolysing), EC 1.3.1.10, 2.3.1.85
   H(+) + trans-Hex-2-enoyl-[acp] + NADPH ⇌ Hexanoyl-[acp] + NADP(+)  (intracellular)
   Genes: Cbei_1069

34. Hexanoyl-[acyl-carrier protein]:malonyl-CoA C-acyltransferase(decarboxylating, oxoacyl- and enoyl-reducing), EC 1.3.1.9, 2.3.1.86
   H(+) + NADH(2-) + trans-Hex-2-enoyl-[acp] ⇌ Hexanoyl-[acp] + NAD(+)  (intracellular)
   Genes: Cbei_1069

35. hexanoyl-[acyl-carrier protein]:malonyl-[acyl-carrier-protein] C-acyltransferase (decarboxylating), EC 2.3.1.179, 2.3.1.180, 2.3.1.41, 2.3.1.85, 2.3.1.86
   CO(2) + 3-Oxooctanoyl-[acp] + holo-[acyl-carrier protein] ⇌ carboxyacetyl-[acyl-carrier protein] + Hexanoyl-[acp]  (intracellular)
   Genes: Cbei_1072 or Cbei_3989

36. Octanoyl-[acyl-carrier protein]:malonyl-[acyl-carrier-protein] C-acyltransferase (decarboxylating), EC 2.3.1.179, 2.3.1.180, 2.3.1.41, 2.3.1.85, 2.3.1.86
   CO(2) + 3-Oxodecanoyl-[acp] + holo-[acyl-carrier protein] ⇌ carboxyacetyl-[acyl-carrier protein] + octanoyl-[acyl-carrier protein]  (intracellular)
   Genes: Cbei_1072 or Cbei_3989

37. butyryl-[acyl-carrier protein]:malonyl-[acyl-carrier-protein] C-acyltransferase (decarboxylating), EC 2.3.1.179, 2.3.1.180, 2.3.1.41, 2.3.1.85, 2.3.1.86
   CO(2) + 3-Oxohexanoyl-[acp] + holo-[acyl-carrier protein] ⇌ carboxyacetyl-[acyl-carrier protein] + Butyryl-[acp]  (intracellular)
   Genes: Cbei_1072 or Cbei_3989

38. Butyryl-[acyl-carrier protein]:malonyl-CoA C-acyltransferase(decarboxylating, oxoacyl- and enoyl-reducing), EC 1.3.1.9, 2.3.1.86
   H(+) + NADH(2-) + But-2-enoyl-[acyl-carrier protein] ⇌ Butyryl-[acp] + NAD(+)  (intracellular)
   Genes: Cbei_1069

39. Butyryl-[acyl-carrier protein]:malonyl-CoA C-acyltransferase(decarboxylating, oxoacyl- and enoyl-reducing and thioester-hydrolysing), EC 1.3.1.10
   H(+) + But-2-enoyl-[acyl-carrier protein] + NADPH ⇌ Butyryl-[acp] + NADP(+)  (intracellular)
   Genes: Cbei_1069

40. Octanoyl-[acyl-carrier protein]:malonyl-CoA C-acyltransferase(decarboxylating, oxoacyl- and enoyl-reducing), EC 1.3.1.9, 2.3.1.86
   H(+) + NADH(2-) + trans-Oct-2-enoyl-[acp] ⇌ NAD(+) + octanoyl-[acyl-carrier protein]  (intracellular)
   Genes: Cbei_1069

41. R07765, EC 1.3.1.93
   H(+) + NADH(2-) + (2E)-Octadecenoyl-[acp] ⇌ Octadecanoyl-[acyl-carrier protein] + NAD(+)  (intracellular)
   Genes: Cbei_1069

42. Malonyl-CoA:[acyl-carrier-protein] S-malonyltransferase, EC 2.3.1.0, 2.3.1.39, 2.3.1.85, 2.3.1.86
   CoA + carboxyacetyl-[acyl-carrier protein] ⇌ malonyl-CoA(5-) + holo-[acyl-carrier protein]  (intracellular)
   Genes: Cbei_0257 or Cbei_1070

43. Acetyl-CoA:carbon-dioxide ligase (ADP-forming), EC 6.4.1.2
   H(+) + malonyl-CoA(5-) + ADP + phosphate ⇌ acetyl-CoA(4-) + ATP + bicarbonate  (intracellular)
   Genes: Cbei_1073 or Cbei_1075 or Cbei_1076 or Cbei_1077 or Cbei_2754 or Cbei_2755

Genes: Cbei_1069, Cbei_1074, Cbei_1072, Cbei_3989, Cbei_1071, Cbei_2398, Cbei_3904, Cbei_1068, Cbei_4032, Cbei_0257, Cbei_1070, Cbei_1073, Cbei_1075, Cbei_1076, Cbei_1077, Cbei_2754, Cbei_2755

Subsystem: Fatty acid biosynthesis